Organism: Bos taurus
Category: Metabolic

Description
A triglyceride (TG, triacylglycerol, TAG, or triacylglyceride) is an ester derived from glycerol and three fatty acids. Triglycerides are the main constituents of body fat in humans and other animals, as well as vegetable fat. They are also present in the blood to enable the bidirectional transference of adipose fat and blood glucose from the liver, and are a major component of human skin oils (Wikipedia). De novo biosynthesis of triglycerides is also known as the phosphatidic acid pathway, and it is mainly associated with the liver and adipose tissue. All membrane-localized enzymes are coloured dark green in the image. First, dihydroxyacetone phosphate (or glycerone phosphate) from glycolysis is used by the cytosolic enzyme glycerol-3-phosphate dehydrogenase [NAD(+)] to synthesize sn-glycerol 3-phosphate. Second, the mitochondrial outer membrane enzyme glycerol-3-phosphate acyltransferase esterifies an acyl-group to the sn-1 position of sn-glycerol 3-phosphate to form 1-acyl-sn-glycerol 3-phosphate (lysophosphatidic acid or LPA). The next three steps are localized to the endoplasmic reticulum membrane. The enzyme 1-acyl-sn-glycerol-3-phosphate acyltransferase converts LPA into phosphatidic acid (1,2-diacyl-sn-glycerol 3-phosphate) by esterifying an acyl-group to the sn-2 position of the glycerol backbone. Next, magnesium-dependent phosphatidate phosphatase catalyzes the conversion of phosphatidic acid into diacylglycerol. Last, the enzyme diacylglycerol O-acyltransferase synthesizes triacylglycerol from diacylglycerol and a fatty acyl-CoA.

Reactions
1. NADH + Dihydroxyacetone phosphate + Hydrogen Ion => NAD + Glycerol 3-phosphate; catalyst: Glycerol-3-phosphate dehydrogenase [NAD(+)], cytoplasmic (GPD1)
2. gamma-Linolenoyl-CoA + Glycerol 3-phosphate => Coenzyme A + LPA(18:3(6Z,9Z,12Z)/0:0); catalyst: Dihydroxyacetone phosphate acyltransferase (GNPAT)
3. Transport: LPA(18:3(6Z,9Z,12Z)/0:0) [Mitochondrial Outer Membrane] => LPA(18:3(6Z,9Z,12Z)/0:0) [Endoplasmic Reticulum Membrane]
4. Docosahexaenoyl-CoA + LPA(18:3(6Z,9Z,12Z)/0:0) => Coenzyme A + PA(18:3(6Z,9Z,12Z)/22:6(4Z,7Z,10Z,13Z,16Z,19Z)); catalyst: 1-acyl-sn-glycerol-3-phosphate acyltransferase alpha (AGPAT1)
5. Water + PA(18:3(6Z,9Z,12Z)/22:6(4Z,7Z,10Z,13Z,16Z,19Z)) => DG(18:3(6Z,9Z,12Z)/22:6(4Z,7Z,10Z,13Z,16Z,19Z)/0:0) + Phosphate; catalyst: Lipin 1 (LPIN1)
6. Tetracosanoyl-CoA + DG(18:3(6Z,9Z,12Z)/22:6(4Z,7Z,10Z,13Z,16Z,19Z)/0:0) => Coenzyme A + TG(18:3(6Z,9Z,12Z)/22:6(4Z,7Z,10Z,13Z,16Z,19Z)/24:0); catalyst: Diacylglycerol O-acyltransferase 1 (DGAT1)

Linked pathways
Glycolysis via Dihydroxyacetone phosphate

Proteins
Glycerol-3-phosphate dehydrogenase [NAD(+)], cytoplasmic (GPD1, Q5EA88); Dihydroxyacetone phosphate acyltransferase (GNPAT, A4IF87); Lipin 1 (LPIN1, E1BPE8); Diacylglycerol O-acyltransferase 1 (DGAT1, Q8MK44); 1-acyl-sn-glycerol-3-phosphate acyltransferase alpha (AGPAT1, Q95JH2)

Metabolites
Coenzyme A; DG(18:3(6Z,9Z,12Z)/22:6(4Z,7Z,10Z,13Z,16Z,19Z)/0:0); Dihydroxyacetone phosphate; Docosahexaenoyl-CoA; Glycerol 3-phosphate; Hydrogen Ion; LPA(18:3(6Z,9Z,12Z)/0:0); NAD; NADH; PA(18:3(6Z,9Z,12Z)/22:6(4Z,7Z,10Z,13Z,16Z,19Z)); Phosphate; TG(18:3(6Z,9Z,12Z)/22:6(4Z,7Z,10Z,13Z,16Z,19Z)/24:0); Tetracosanoyl-CoA; Water; gamma-Linolenoyl-CoA

Pathway: De Novo Triacylglycerol Biosynthesis TG(18:3(6Z,9Z,12Z)/22:6(4Z,7Z,10Z,13Z,16Z,19Z)/24:0) (SMP0075816, PW076832)